ammonia assimilation cycle III in an organism or community that the file does not name
Subsystem of bin_140 (David-Lee86/min-com-choc), a genome-scale metabolic model of an organism or community that the file does not name. It holds 3 reactions and 1 gene.

1. L-Glutamate:NADP+ oxidoreductase (deaminating) (RXN-20084)
   ammonia + 2-oxoglutarate + NADPH + 2 H+ -> L-glutamate + NADP+ + H2O  (cytosol)

2. L-Glutamate:ammonia ligase (ADP-forming) (GLUTAMINESYN-RXN)
   ammonium + L-glutamate + ATP -> H+ + L-glutamine + ADP + phosphate  (cytosol)
   Genes: bin_140_contig53_3237_4583_-

3. L-Glutamine amidohydrolase (GLUTAMIN-RXN)
   L-glutamine + H2O -> L-glutamate + ammonia + H+  (cytosol)